Fatty acid synthesis in Bifidobacterium breve 689b
Subsystem of AGORA2 Bifidobacterium breve 689b, a genome-scale metabolic model of Bifidobacterium breve 689b, version 2.01. It holds 63 reactions and 5 genes.

1. 10-methyl-3-oxo-undecanoyl-ACPNADP+ oxidoreductase (3OAR10M11), EC 1.1.1.100
   10-methyl-3-oxo-undecanoyl-ACP + H+ + NADPH ⇌ 10-methyl-3-hydroxy-undecanoyl-ACP + NADP+  (cytosol)
   Genes: B689B_RS00585
   MetaNetX MNXR27696

2. 10-methyl-3-oxo-dodecanoyl-ACPNADP+ oxidoreductase (3OAR10M12), EC 1.1.1.100
   10-methyl-3-oxo-dodecanoyl-ACP + H+ + NADPH ⇌ 10-methyl-3-hydroxy-dodecanoyl-ACP + NADP+  (cytosol)
   Genes: B689B_RS00585
   MetaNetX MNXR27646

3. 11-methyl-3-oxo-dodecanoyl-ACPNADP+ oxidoreductase (3OAR11M12), EC 1.1.1.100
   11-methyl-3-oxo-dodecanoyl-ACP + H+ + NADPH ⇌ 11-methyl-3-hydroxy-dodecanoyl-ACP + NADP+  (cytosol)
   Genes: B689B_RS00585
   MetaNetX MNXR27671

4. 12-methyl-3-oxo-tridecanoyl-ACPNADP+ oxidoreductase (3OAR12M13), EC 1.1.1.100
   12-methyl-3-oxo-tridecanoyl-ACP + H+ + NADPH ⇌ 12-methyl-3-hydroxy-tridecanoyl-ACP + NADP+  (cytosol)
   Genes: B689B_RS00585
   MetaNetX MNXR27700

5. 12-methyl-3-oxo-tetra-decanoyl-ACPNADP+ oxidoreductase (3OAR12M14), EC 1.1.1.100
   12-methyl-3-oxo-tetra-decanoyl-ACP + H+ + NADPH ⇌ 12-methyl-3-hydroxy-tetra-decanoyl-ACP + NADP+  (cytosol)
   Genes: B689B_RS00585
   MetaNetX MNXR27650

6. 13-methyl-3-oxo-tetra-decanoyl-ACPNADP+ oxidoreductase (3OAR13M14), EC 1.1.1.100
   13-methyl-3-oxo-tetra-decanoyl-ACP + H+ + NADPH ⇌ 13-methyl-3-hydroxy-tetra-decanoyl-ACP + NADP+  (cytosol)
   Genes: B689B_RS00585
   MetaNetX MNXR27675

7. 14-methyl-3-oxo-pentadecanoyl-ACPNADP+ oxidoreductase (3OAR14M15), EC 1.1.1.100
   14-methyl-3-oxo-pentadecanoyl-ACP + H+ + NADPH ⇌ 14-methyl-3-hydroxy-pentadecanoyl-ACP + NADP+  (cytosol)
   Genes: B689B_RS00585
   MetaNetX MNXR27704

8. 14-methyl-3-oxo-hexa-decanoyl-ACPNADP+ oxidoreductase (3OAR14M16), EC 1.1.1.100
   14-methyl-3-oxo-hexa-decanoyl-ACP + H+ + NADPH ⇌ 14-methyl-3-hydroxy-hexa-decanoyl-ACP + NADP+  (cytosol)
   Genes: B689B_RS00585
   MetaNetX MNXR27654

9. 15-methyl-3-oxo-hexa-decanoyl-ACPNADP+ oxidoreductase (3OAR15M16), EC 1.1.1.100
   15-methyl-3-oxo-hexa-decanoyl-ACP + H+ + NADPH ⇌ 15-methyl-3-hydroxy-hexa-decanoyl-ACP + NADP+  (cytosol)
   Genes: B689B_RS00585
   MetaNetX MNXR27679

10. 4-methyl-3-oxo-pentanoyl-ACPNADP+ oxidoreductase (3OAR4M5), EC 1.1.1.100
   4-methyl-3-oxo-pentanoyl-ACP + H+ + NADPH ⇌ 4-methyl-3-hydroxy-pentanoyl-ACP + NADP+  (cytosol)
   Genes: B689B_RS00585
   MetaNetX MNXR27684

11. 4-methyl-3-oxo-hexanoyl-ACPNADP+ oxidoreductase (3OAR4M6), EC 1.1.1.100
   4-methyl-3-oxo-hexanoyl-ACP + H+ + NADPH ⇌ 4-methyl-3-hydroxy-hexanoyl-ACP + NADP+  (cytosol)
   Genes: B689B_RS00585
   MetaNetX MNXR27634

12. 5-methyl-3-oxo-hexanoyl-ACPNADP+ oxidoreductase (3OAR5M6), EC 1.1.1.100
   5-methyl-3-oxo-hexanoyl-ACP + H+ + NADPH ⇌ 5-methyl-3-hydroxy-hexanoyl-ACP + NADP+  (cytosol)
   Genes: B689B_RS00585
   MetaNetX MNXR27659

13. 6-methyl-3-oxo-heptanoyl-ACPNADP+ oxidoreductase (3OAR6M7), EC 1.1.1.100
   6-methyl-3-oxo-heptanoyl-ACP + H+ + NADPH ⇌ 6-methyl-3-hydroxy-heptanoyl-ACP + NADP+  (cytosol)
   Genes: B689B_RS00585
   MetaNetX MNXR27688

14. 6-methyl-3-oxo-octanoyl-ACPNADP+ oxidoreductase (3OAR6M8), EC 1.1.1.100
   6-methyl-3-oxo-octanoyl-ACP + H+ + NADPH ⇌ 6-methyl-3-hydroxy-octanoyl-ACP + NADP+  (cytosol)
   Genes: B689B_RS00585
   MetaNetX MNXR27638

15. 7-methyl-3-oxo-octanoyl-ACPNADP+ oxidoreductase (3OAR7M8), EC 1.1.1.100
   7-methyl-3-oxo-octanoyl-ACP + H+ + NADPH ⇌ 7-methyl-3-hydroxy-octanoyl-ACP + NADP+  (cytosol)
   Genes: B689B_RS00585
   MetaNetX MNXR27663

16. 8-methyl-3-oxo-decanoyl-ACPNADP+ oxidoreductase (3OAR8M10), EC 1.1.1.100
   8-methyl-3-oxo-decanoyl-ACP + H+ + NADPH ⇌ 8-methyl-3-hydroxy-decanoyl-ACP + NADP+  (cytosol)
   Genes: B689B_RS00585
   MetaNetX MNXR27642

17. 8-methyl-3-oxo-nonanoyl-ACPNADP+ oxidoreductase (3OAR8M9), EC 1.1.1.100
   8-methyl-3-oxo-nonanoyl-ACP + H+ + NADPH ⇌ 8-methyl-3-hydroxy-nonanoyl-ACP + NADP+  (cytosol)
   Genes: B689B_RS00585
   MetaNetX MNXR27692

18. 9-methyl-3-oxo-decanoyl-ACPNADP+ oxidoreductase (3OAR9M10), EC 1.1.1.100
   9-methyl-3-oxo-decanoyl-ACP + H+ + NADPH ⇌ 9-methyl-3-hydroxy-decanoyl-ACP + NADP+  (cytosol)
   Genes: B689B_RS00585
   MetaNetX MNXR27667

19. Fatty-Acid- Coenzyme A Ligase (Tetradecanoate) (FACOAL140i), EC 6.2.1.3
   ATP + CoA + tetradecanoate (n-C14:0) → AMP + Diphosphate + Tetradecanoyl-CoA (n-C14:0CoA)  (cytosol)
   Genes: B689B_RS04730 or B689B_RS02055 or B689B_RS07435 or B689B_RS05660

20. C160 Fatty Acid Activation (FACOAL160i), EC 6.2.1.3
   ATP + CoA + Hexadecanoate (n-C16:0) → AMP + Palmitoyl-CoA (n-C16:0CoA) + Diphosphate  (cytosol)
   Genes: B689B_RS05660 or B689B_RS02055 or B689B_RS07435 or B689B_RS04730

21. Fatty-Acid- Coenzyme A Ligase (Hexadecenoate) (FACOAL161)
   ATP + CoA + Hexadecenoate (n-C16:1) ⇌ AMP + Hexadecenoyl-CoA (n-C16:1CoA) + Diphosphate  (cytosol)
   Genes: B689B_RS05660 or B689B_RS07435 or B689B_RS02055 or B689B_RS04730
   MetaNetX MNXR99156

22. C180 Fatty Acid Activation (FACOAL180i), EC 6.2.1.3
   ATP + CoA + octadecanoate (n-C18:0) → AMP + Diphosphate + Stearoyl-CoA (n-C18:0CoA)  (cytosol)
   Genes: B689B_RS02055 or B689B_RS07435 or B689B_RS05660 or B689B_RS04730

23. C181 Fatty Acid Activation (FACOAL181i), EC 6.2.1.3
   ATP + CoA + octadecenoate (n-C18:1) → AMP + Octadecenoyl-CoA (n-C18:1CoA) + Diphosphate  (cytosol)
   Genes: B689B_RS05660 or B689B_RS02055 or B689B_RS07435 or B689B_RS04730

24. fatty-acid--CoA ligase (ANTEISO15) (FACOALAI15), EC 6.2.1.3
   ATP + CoA + Fatty acid (Anteiso-C15:0) ⇌ fa4coa,Anteiso-C15:0 CoA Anteisopentadecanoyl-CoA + AMP + Diphosphate  (cytosol)
   Genes: B689B_RS04730 or B689B_RS07435 or B689B_RS02055 or B689B_RS05660
   MetaNetX MNXR27602

25. fatty-acid--CoA ligase (ISO14) (FACOALI14), EC 6.2.1.3
   ATP + CoA + Fatty acid (Iso-C14:0) ⇌ AMP + fa1coa,Iso-C14:0 CoA Isotetradecanoyl-CoA + Diphosphate  (cytosol)
   Genes: B689B_RS04730 or B689B_RS07435 or B689B_RS02055 or B689B_RS05660
   MetaNetX MNXR27601

26. fatty-acid--CoA ligase (ISO15) (FACOALI15), EC 6.2.1.3
   ATP + CoA + Fatty acid (Iso-C15:0) ⇌ AMP + fa3coa,Iso-C15:0 CoA Isopentadecanoyl-CoA + Diphosphate  (cytosol)
   Genes: B689B_RS04730 or B689B_RS02055 or B689B_RS07435 or B689B_RS05660
   MetaNetX MNXR27603

27. fatty-acid--CoA ligase (ISO16) (FACOALI16), EC 6.2.1.3
   ATP + CoA + Fatty acid (iso-C16:0) ⇌ AMP + fa6coa,Iso-C16:0 CoA Isohexadecanoyl-CoA + Diphosphate  (cytosol)
   Genes: B689B_RS04730 or B689B_RS05660 or B689B_RS07435 or B689B_RS02055
   MetaNetX MNXR27604

28. b-ketoacyl synthetase (Iso-C17:0) (KAS11), EC 2.3.1.41
   17 H+ + Isovaleryl-CoA + 6 Malonyl-CoA + 12 NADPH → 6 CO2 + 7 CoA + Fatty acid (Iso-C17:0) + 5 H2O + 12 NADP+  (cytosol)

29. fatty-acid--CoA ligase (ISO17) (FACOALI17), EC 6.2.1.3
   ATP + CoA + Fatty acid (Iso-C17:0) ⇌ AMP + fa11coa, Iso-C17:0 CoA Isoheptadecanoyl-CoA + Diphosphate  (cytosol)
   Genes: B689B_RS07435 or B689B_RS02055 or B689B_RS05660 or B689B_RS04730
   MetaNetX MNXR27606

30. b-ketoacyl synthetase (Anteiso-C17:0) (KAS12), EC 2.3.1.41
   2-methylbutanoyl-CoA(4-) + 17 H+ + 6 Malonyl-CoA + 12 NADPH → 6 CO2 + 7 CoA + Fatty acid (Anteiso-C17:0) + 5 H2O + 12 NADP+  (cytosol)

31. fatty-acid--CoA ligase (ANTEISO17) (FACOALAI17), EC 6.2.1.3
   ATP + CoA + Fatty acid (Anteiso-C17:0) ⇌ fa12coa,Anteiso-C17:0 CoA Anteisoheptadecanoyl-CoA + AMP + Diphosphate  (cytosol)
   Genes: B689B_RS05660 or B689B_RS02055 or B689B_RS07435 or B689B_RS04730
   MetaNetX MNXR27605

32. beta-ketoacyl-ACP synthase (KAS14), EC 2.3.1.41
   Acetyl-ACP + H+ + Malonyl-[acyl-carrier protein] → acyl carrier protein + Acetoacetyl-ACP + CO2  (cytosol)
   MetaNetX MNXR83172

33. 3-oxoacyl-[acyl-carrier-protein] reductase (n-C4:0) (3OAR40), EC 1.1.1.100
   Acetoacetyl-ACP + H+ + NADPH ⇌ (3R)-3-Hydroxyacyl-[acyl-carrier protein] + NADP+  (cytosol)
   Genes: B689B_RS00585
   MetaNetX MNXR74285

34. 3-hydroxyacyl-[acyl-carrier-protein] dehydratase (n-C4:0) (3HAD40), EC 4.2.1.59
   (3R)-3-Hydroxyacyl-[acyl-carrier protein] → But-2-enoyl-[acyl-carrier protein] + H2O  (cytosol)
   MetaNetX MNXR71008

35. enoyl-[acyl-carrier-protein] reductase (NADH) (n-C4:0) (EAR40x), EC 1.3.1.9
   But-2-enoyl-[acyl-carrier protein] + H+ + NADH → Butyryl-ACP (n-C4:0ACP) + NAD+  (cytosol)

36. 3-oxoacyl-[acyl-carrier-protein] synthase (n-C6:0) (3OAS60), EC 2.3.1.41
   Butyryl-ACP (n-C4:0ACP) + H+ + Malonyl-[acyl-carrier protein] → 3-Oxohexanoyl-[acyl-carrier protein] + acyl carrier protein + CO2  (cytosol)
   MetaNetX MNXR81385

37. 3-oxoacyl-[acyl-carrier-protein] reductase (n-C6:0) (3OAR60), EC 1.1.1.100
   3-Oxohexanoyl-[acyl-carrier protein] + H+ + NADPH ⇌ (R)-3-Hydroxyhexanoyl-[acyl-carrier protein] + NADP+  (cytosol)
   Genes: B689B_RS00585
   MetaNetX MNXR68190

38. 3-hydroxyacyl-[acyl-carrier-protein] dehydratase (n-C6:0) (3HAD60), EC 4.2.1.59
   (R)-3-Hydroxyhexanoyl-[acyl-carrier protein] → H2O + trans-Hex-2-enoyl-[acyl-carrier protein]  (cytosol)
   MetaNetX MNXR68177

39. enoyl-[acyl-carrier-protein] reductase (NADH) (n-C6:0) (EAR60x), EC 1.3.1.9
   H+ + NADH + trans-Hex-2-enoyl-[acyl-carrier protein] → Hexanoyl-ACP (n-C6:0ACP) + NAD+  (cytosol)
   MetaNetX MNXR68780

40. 3-oxoacyl-[acyl-carrier-protein] synthase (n-C8:0) (3OAS80), EC 2.3.1.41
   H+ + Hexanoyl-ACP (n-C6:0ACP) + Malonyl-[acyl-carrier protein] → 3-Oxooctanoyl-[acyl-carrier protein] + acyl carrier protein + CO2  (cytosol)
   MetaNetX MNXR81386

41. 3-oxoacyl-[acyl-carrier-protein] reductase (n-C8:0) (3OAR80), EC 1.1.1.100
   3-Oxooctanoyl-[acyl-carrier protein] + H+ + NADPH ⇌ (R)-3-Hydroxyoctanoyl-[acyl-carrier protein] + NADP+  (cytosol)
   Genes: B689B_RS00585
   MetaNetX MNXR68191

42. 3-hydroxyacyl-[acyl-carrier-protein] dehydratase (n-C8:0) (3HAD80), EC 4.2.1.59
   (R)-3-Hydroxyoctanoyl-[acyl-carrier protein] → H2O + trans-Oct-2-enoyl-[acyl-carrier protein]  (cytosol)
   MetaNetX MNXR68178

43. enoyl-[acyl-carrier-protein] reductase (NADH) (n-C8:0) (EAR80x), EC 1.3.1.9
   H+ + NADH + trans-Oct-2-enoyl-[acyl-carrier protein] → NAD+ + Octanoyl-ACP (n-C8:0ACP)  (cytosol)
   MetaNetX MNXR68782

44. 3-oxoacyl-[acyl-carrier-protein] synthase (n-C10:0) (3OAS100), EC 2.3.1.41
   H+ + Malonyl-[acyl-carrier protein] + Octanoyl-ACP (n-C8:0ACP) → 3-Oxodecanoyl-[acyl-carrier protein] + acyl carrier protein + CO2  (cytosol)
   MetaNetX MNXR81380

45. 3-oxoacyl-[acyl-carrier-protein] reductase (n-C10:0) (3OAR100), EC 1.1.1.100
   3-Oxodecanoyl-[acyl-carrier protein] + H+ + NADPH ⇌ (R)-3-Hydroxydecanoyl-[acyl-carrier protein] + NADP+  (cytosol)
   Genes: B689B_RS00585
   MetaNetX MNXR68183

46. 3-hydroxyacyl-[acyl-carrier-protein] dehydratase (n-C10:0) (3HAD100), EC 4.2.1.59
   (R)-3-Hydroxydecanoyl-[acyl-carrier protein] → H2O + trans-Dec-2-enoyl-[acyl-carrier protein]  (cytosol)
   MetaNetX MNXR68167

47. enoyl-[acyl-carrier-protein] reductase (NADH) (n-C10:0) (EAR100x), EC 1.3.1.9
   H+ + NADH + trans-Dec-2-enoyl-[acyl-carrier protein] → Decanoyl-ACP (n-C10:0ACP) + NAD+  (cytosol)
   MetaNetX MNXR68768

48. 3-oxoacyl-[acyl-carrier-protein] synthase (n-C12:0) (3OAS120), EC 2.3.1.41
   Decanoyl-ACP (n-C10:0ACP) + H+ + Malonyl-[acyl-carrier protein] → 3-Oxododecanoyl-[acyl-carrier protein] + acyl carrier protein + CO2  (cytosol)
   MetaNetX MNXR81381

49. 3-oxoacyl-[acyl-carrier-protein] reductase (n-C12:0) (3OAR120), EC 1.1.1.100
   3-Oxododecanoyl-[acyl-carrier protein] + H+ + NADPH ⇌ (R)-3-Hydroxydodecanoyl-[acyl-carrier protein] + NADP+  (cytosol)
   Genes: B689B_RS00585
   MetaNetX MNXR68184

50. 3-hydroxyacyl-[acyl-carrier-protein] dehydratase (n-C12:0) (3HAD120), EC 4.2.1.59
   (R)-3-Hydroxydodecanoyl-[acyl-carrier protein] → H2O + trans-Dodec-2-enoyl-[acyl-carrier protein]  (cytosol)
   MetaNetX MNXR68168

51. enoyl-[acyl-carrier-protein] reductase (NADH) (n-C12:0) (EAR120x), EC 1.3.1.9
   H+ + NADH + trans-Dodec-2-enoyl-[acyl-carrier protein] → Dodecanoyl-ACP (n-C12:0ACP) + NAD+  (cytosol)
   MetaNetX MNXR68770

52. 3-oxoacyl-[acyl-carrier-protein] synthase (n-C14:0) (3OAS140), EC 2.3.1.41
   Dodecanoyl-ACP (n-C12:0ACP) + H+ + Malonyl-[acyl-carrier protein] → 3-Oxotetradecanoyl-[acyl-carrier protein] + acyl carrier protein + CO2  (cytosol)
   MetaNetX MNXR81382

53. 3-oxoacyl-[acyl-carrier-protein] reductase (n-C14:0) (3OAR140), EC 1.1.1.100
   3-Oxotetradecanoyl-[acyl-carrier protein] + H+ + NADPH ⇌ (R)-3-Hydroxytetradecanoyl-[acyl-carrier protein] + NADP+  (cytosol)
   Genes: B689B_RS00585
   MetaNetX MNXR68185

54. 3-hydroxyacyl-[acyl-carrier-protein] dehydratase (n-C14:0) (3HAD140), EC 4.2.1.59
   (R)-3-Hydroxytetradecanoyl-[acyl-carrier protein] → H2O + trans-Tetradec-2-enoyl-[acyl-carrier protein]  (cytosol)
   MetaNetX MNXR68170

55. enoyl-[acyl-carrier-protein] reductase (NADH) (n-C14:0) (EAR140x), EC 1.3.1.9
   H+ + NADH + trans-Tetradec-2-enoyl-[acyl-carrier protein] → Myristoyl-ACP (n-C14:0ACP) + NAD+  (cytosol)
   MetaNetX MNXR68773

56. 3-oxoacyl-[acyl-carrier-protein] synthase (n-C16:0) (3OAS160), EC 2.3.1.41
   H+ + Malonyl-[acyl-carrier protein] + Myristoyl-ACP (n-C14:0ACP) → 3-Oxohexadecanoyl-[acyl-carrier protein] + acyl carrier protein + CO2  (cytosol)
   MetaNetX MNXR81383

57. 3-oxoacyl-[acyl-carrier-protein] reductase (n-C16:0) (3OAR160), EC 1.1.1.100
   3-Oxohexadecanoyl-[acyl-carrier protein] + H+ + NADPH ⇌ R-3-hydroxypalmitoyl-[acyl-carrier protein] + NADP+  (cytosol)
   Genes: B689B_RS00585
   MetaNetX MNXR68186

58. 3-hydroxyacyl-[acyl-carrier-protein] dehydratase (n-C16:0) (3HAD160), EC 4.2.1.59
   R-3-hydroxypalmitoyl-[acyl-carrier protein] → H2O + trans-Hexadec-2-enoyl-[acyl-carrier protein]  (cytosol)
   MetaNetX MNXR68172

59. enoyl-[acyl-carrier-protein] reductase (NADH) (n-C16:0) (EAR160x), EC 1.3.1.9
   H+ + NADH + trans-Hexadec-2-enoyl-[acyl-carrier protein] → NAD+ + Palmitoyl-ACP (n-C16:0ACP)  (cytosol)
   MetaNetX MNXR74372

60. 3-oxoacyl-[acyl-carrier-protein] synthase (n-C18:0) (3OAS180), EC 2.3.1.41
   H+ + Malonyl-[acyl-carrier protein] + Palmitoyl-ACP (n-C16:0ACP) → 3-Oxooctadecanoyl-[acyl-carrier protein] + acyl carrier protein + CO2  (cytosol)
   MetaNetX MNXR79893

61. 3-oxoacyl-[acyl-carrier-protein] reductase (n-C18:0) (3OAR180), EC 1.1.1.100
   3-Oxooctadecanoyl-[acyl-carrier protein] + H+ + NADPH ⇌ (R)-3-Hydroxyoctadecanoyl-[acyl-carrier protein] + NADP+  (cytosol)
   Genes: B689B_RS00585
   MetaNetX MNXR27735

62. 3-hydroxyacyl-[acyl-carrier-protein] dehydratase (n-C18:0) (3HAD180), EC 4.2.1.59
   (R)-3-Hydroxyoctadecanoyl-[acyl-carrier protein] → H2O + trans-octadec-2-enoyl-[acyl-carrier protein]  (cytosol)
   MetaNetX MNXR27736

63. enoyl-[acyl-carrier-protein] reductase (NADH) (n-C18:0) (EAR180x), EC 1.3.1.9
   H+ + NADH + trans-octadec-2-enoyl-[acyl-carrier protein] → NAD+ + Octadecanoyl-ACP (n-C18:0ACP)  (cytosol)
   MetaNetX MNXR27738

Genes: B689B_RS00585, B689B_RS04730, B689B_RS02055, B689B_RS07435, B689B_RS05660